One subsystem of iMF721 4 April 2014 (combogenomics/PhTAC125_metabolic_reconstruction), a genome-scale metabolic model of an organism or community that the file does not name: 16 reactions and 15 genes.
The model file names no subsystems; reactions are grouped by the subsystem or pathway that their identifiers have in BiGG, VMH, KEGG or MetaCyc, so a group may be only a fragment of its pathway.

1. 2-Dehydro-3-deoxy-D-octonate-8-phosphate, EC 4.1.2.16
   Phosphate + H+ + 3-Deoxy-D-manno-octulosonate8-phosphate <=> H2O + Phosphoenolpyruvate + D-Arabinose5-phosphate  (cytosol)
   Genes: PSHAa1063

2. 3-Deoxy-D-manno-octulosonate-8-phosphate 8-phosphohydrolase, EC 3.1.3.45
   H2O + 3-Deoxy-D-manno-octulosonate8-phosphate <=> Phosphate + H+ + KDO  (cytosol)
   Genes: PSHAa2547

3. CTP:3-deoxy-D-manno-octulosonate cytidylyltransferase, EC 2.7.7.38
   CTP + KDO => PPi + CMP-KDO  (cytosol)
   Genes: PSHAa1658

4. 3-deoxy-D-manno-octulosonic acid transferase, EC 2.-.-.-
   CMP-KDO + KDO-lipid IV(A) <=> CMP + kdo2-lipid iva  (cytosol)
   Genes: PSHAa2325

5. Endotoxin Synthesis (lauroyl transferase), EC 2.3.1.-
   kdo2-lipid iva + Dodecanoyl-ACP => Lauroyl-KDO2-lipid IV(A) + ACP  (cytosol)
   Genes: PSHAa2593

6. (R)-3-Hydroxytetradecanoly-[acyl-carrier-protein]:UDP-N-acetyl-, EC 2.3.1.129
   UDP-N-acetylglucosamine + HMA <=> UDP-3-O-(beta-hydroxymyristoyl)-N-acetylglucosamine + ACP  (cytosol)
   Genes: PSHAa2024

7. UDP-3-O-acetylglucosamine deacetylase, EC 3.5.1.-
   H2O + UDP-3-O-(beta-hydroxymyristoyl)-N-acetylglucosamine <=> Acetate + UDP-3-O-(beta-hydroxymyristoyl)-D-glucosamine  (cytosol)
   Genes: PSHAa2498

8. UDP-3-O-(3-hydroxymyristoyl)glucosamine acyltransferase, EC 2.3.1.-
   H+ + UDP-2,3-bis(3-hydroxytetradecanoyl)glucosamine + ACP <=> UDP-3-O-(beta-hydroxymyristoyl)-D-glucosamine + HMA  (cytosol)
   Genes: PSHAa2026

9. 3-deoxy-D-manno-octulosonic acid transferase, EC 2.-.-.-
   CMP-KDO + Lipid IV(A) <=> CMP + KDO-lipid IV(A)  (cytosol)
   Genes: PSHAa2325

10. sedoheptulose 7-phosphate isomerase, EC 5.-.-.-
   Sedoheptulose7-phosphate <=> D-Glycero-D-manno-heptose7-phosphate  (cytosol)
   Genes: (PSHAa2524) or (PSHAa2324)

11. D-glycero-D-manno-heptose 7-phosphate kinase, EC 2.7.-.-
   ATP + D-Glycero-D-manno-heptose7-phosphate => ADP + D-Glycero-D-manno-heptose1-7-bisphosphate  (cytosol)
   Genes: PSHAa2323

12. D-glycero-D-manno-heptose 1,7-bisphosphate phosphatase, EC 3.1.-.-
   H2O + D-Glycero-D-manno-heptose1-7-bisphosphate => Phosphate + H+ + D-Glycero-D-manno-heptose1-phosphate  (cytosol)
   Genes: PSHAa2317

13. D-glycero-D-manno-hepose 1-phosphate adenyltransferase, EC 2.7.-.-
   ATP + D-Glycero-D-manno-heptose1-phosphate => PPi + ADP-D-glycero-D-manno-heptose  (cytosol)
   Genes: PSHAa2323

14. UDP-2,3-bis(3-hydroxytetradecanoyl)glucosamine diphosphatase, EC 3.6.1.-
   H2O + UDP-2,3-bis(3-hydroxytetradecanoyl)glucosamine => UMP + Lipid X  (cytosol)
   Genes: PSHAa2067

15. UDP-2,3-bis(3-hydroxytetradecanoyl)-beta-D-glucosamine:2,3-bis-(3-, EC 2.4.1.182
   UDP-2,3-bis(3-hydroxytetradecanoyl)glucosamine + Lipid X <=> UDP + Lipid A disaccharide  (cytosol)
   Genes: PSHAa2017

16. ATP:2,3,2',3'-tetrakis(3-hydroxytetradecanoyl)-D-glucosaminyl-beta-, EC 2.7.1.130
   ATP + Lipid A disaccharide <=> ADP + Lipid IV(A)  (cytosol)
   Genes: PSHAa1660

Genes: PSHAa2024, PSHAa1063, PSHAa2323, PSHAa2547, PSHAa2498, PSHAa2017, PSHAa2593, PSHAa1660, PSHAa2317, PSHAa1658, PSHAa2524, PSHAa2324, PSHAa2026, PSHAa2067, PSHAa2325

Subsystem: Lipopolysaccharide biosynthesis